Path2Models BMID000000142491: Aminoacyl-tRNA biosynthesis
Organism: Streptococcus pneumoniae SPNA45
24 reactions and 25 genes.
The model assigns no subsystems; reactions are grouped by the KEGG pathway of their KEGG reaction, so a group may be only a fragment of its pathway. Arrows are two-way because the pipeline did not curate directions.

reaction | equation | compartment | EC | gene rule | PMID
MNXR55425_i: 10-Formyltetrahydrofolate:L-methionyl-tRNA N-formyltransferase | (6S)-5,6,7,8-tetrahydrofolate + N-formylmethionyl-tRNA(fMet) <-> 10-formyltetrahydrofolate(2-) + Met-tRNA(Met) | intracellular | 2.1.2.9 | SPNA45_00509 | -
MNXR48613_i: L-Methionine:tRNAMet ligase (AMP-forming) | H(+) + diphosphate(3-) + AMP + Met-tRNA(Met) <-> ATP + L-methionine zwitterion + tRNA(Met) | intracellular | 6.1.1.10 | SPNA45_01111 | -
MNXR55176_i: L-Cysteine:tRNA(Cys) ligase (AMP-forming) | H(+) + ATP + L-cysteine zwitterion + tRNA(Cys) <-> diphosphate(3-) + AMP + L-cysteinyl-tRNA(Cys) | intracellular | 6.1.1.16 | SPNA45_01508 | -
MNXR48610_i: L-Isoleucine:tRNA(Ile) ligase (AMP-forming) | H(+) + diphosphate(3-) + AMP + L-isoleucyl-tRNA(Ile) <-> L-isoleucine zwitterion + ATP + tRNA(Ile) | intracellular | 6.1.1.5 | SPNA45_00582 | -
MNXR48605_i: L-Asparagine:tRNA(Asn) ligase (AMP-forming) | H(+) + diphosphate(3-) + AMP + Asn-tRNA(Asn) <-> L-asparagine zwitterion + ATP + tRNA(Asn) | intracellular | 6.1.1.22 | SPNA45_00679 | -
MNXR48609_i: L-Histidine:tRNA(His) ligase (AMP-forming) | H(+) + diphosphate(3-) + AMP + L-histidyl-tRNA(His) <-> L-histidine zwitterion + ATP + tRNA(His) | intracellular | 6.1.1.21 | SPNA45_00088 | -
MNXR48614_i: L-Phenylalanine:tRNA(Ala) ligase (AMP-forming) | H(+) + diphosphate(3-) + AMP + L-phenylalanyl-tRNA(Phe) <-> ATP + tRNA(Phe) + L-phenylalanine | intracellular | 6.1.1.20 | SPNA45_01520 or SPNA45_01522 | -
MNXR48603_i: L-Arginine:tRNA(Arg) ligase (AMP-forming) | 2 H(+) + diphosphate(3-) + AMP + Arg-tRNA(Arg) <-> ATP + L-argininium(1+) + tRNA(Arg) | intracellular | 6.1.1.19 | SPNA45_00131 | -
MNXR48608_i: glycine:tRNA(Gly) ligase (AMP-forming) | H(+) + diphosphate(3-) + AMP + glycyl-tRNA(Gly) <-> glycine + ATP + tRNA(Gly) | intracellular | 6.1.1.14 | SPNA45_00738 or SPNA45_00739 | -
MNXR55086_i: L-Aspartate:tRNA(Asp) ligase (AMP-forming) | ATP + L-aspartate(1-) + tRNA(Asp) <-> diphosphate(3-) + AMP + L-aspartyl-tRNA(Asn) | intracellular | 6.1.1.12, 6.1.1.23 | SPNA45_00096 | -
MNXR36000_i: Asp-tRNA(Asn):L-glutamine amido-ligase (ADP-forming) | H2O + ATP + L-glutamine zwitterion + L-aspartyl-tRNA(Asn) <-> 2 H(+) + ADP + L-glutamate + Asn-tRNA(Asn) + phosphate | intracellular | 6.3.5.6 | SPNA45_01619 or SPNA45_01620 or SPNA45_01621 | -
MNXR59559_i: Glu-tRNA(Gln):L-glutamine amido-ligase(ADP-forming) | H2O + ATP + L-glutamine zwitterion + L-glutamyl-tRNA(Glu) <-> 2 H(+) + ADP + L-glutamate + Gln-tRNA(Gln) + phosphate | intracellular | 6.3.5.7 | SPNA45_01619 or SPNA45_01620 or SPNA45_01621 | -
MNXR59509_i: L-Glutamate:tRNA(Gln) ligase (AMP-forming) | H(+) + ATP + tRNA(Gln) + L-glutamate <-> diphosphate(3-) + AMP + L-glutamyl-tRNA(Glu) | intracellular | 6.1.1.24 | SPNA45_00139 | -
MNXR48752_i: L-glutamate:tRNA(Glu) ligase (AMP-forming) | ATP + L-glutamate + tRNA(Glu) <-> diphosphate(3-) + AMP + L-glutamyl-tRNA(Glu) | intracellular | 6.1.1.17, 6.1.1.24 | SPNA45_00139 | -
MNXR48615_i: L-Serine:tRNA(Ser) ligase (AMP-forming) | H(+) + diphosphate(3-) + AMP + L-seryl-tRNA(Ser) <-> ATP + L-serine + tRNA(Ser) | intracellular | 6.1.1.11 | SPNA45_01642 | -
MNXR60695_i: L-serine:tRNASec ligase (AMP-forming) | H(+) + ATP + L-serine + tRNA(Sec) <-> diphosphate(3-) + AMP + L-seryl-tRNA(Sec) | intracellular | 6.1.1.11 | SPNA45_01642 | -
MNXR50045_i: L-Valine:tRNAVal ligase (AMP-forming) | H(+) + diphosphate(3-) + AMP + L-valyl-tRNA(Val) <-> L-valine zwitterion + ATP + tRNA(Val) | intracellular | 6.1.1.9 | SPNA45_01531 | -
MNXR39686_i: L-Alanine:tRNA(Ala) ligase (AMP-forming) | H(+) + diphosphate(3-) + AMP + Ala-tRNA(Ala) <-> ATP + L-alanine zwitterion + tRNA(Ala) | intracellular | 6.1.1.7 | SPNA45_00820 | -
MNXR55679_i: L-Lysine:tRNALys ligase (AMP-forming) | H(+) + ATP + L-lysinium(1+) + MNXM95609 <-> diphosphate(3-) + AMP + L-lysyl-tRNA(Lys) | intracellular | 6.1.1.6 | SPNA45_01045 | -
MNXR48611_i: L-Leucine:tRNA(Leu) ligase (AMP-forming) | H(+) + diphosphate(3-) + AMP + Leu-tRNA(Leu) <-> L-leucine zwitterion + ATP + tRNA(Leu) | intracellular | 6.1.1.4 | SPNA45_01778 | -
MNXR48616_i: L-Threonine:tRNA(Thr) ligase (AMP-forming) | H(+) + diphosphate(3-) + AMP + L-threonyl-tRNA(Thr) <-> L-threonine zwitterion + ATP + tRNA(Thr) | intracellular | 6.1.1.3 | SPNA45_00605 | -
MNXR48617_i: L-Tryptophan -tRNA(Trp) ligase (AMP-forming) | H(+) + diphosphate(3-) + AMP + L-tryptophyl-tRNA(Trp) <-> ATP + tRNA(Trp) + L-tryptophan zwitterion | intracellular | 6.1.1.2 | SPNA45_02080 | -
MNXR39679_i: L-Tyrosine:tRNA(Tyr) ligase (AMP-forming) | H(+) + diphosphate(3-) + AMP + L-tyrosyl-tRNA(Tyr) <-> ATP + L-tyrosine zwitterion + tRNA(Tyr) | intracellular | 6.1.1.1 | SPNA45_00111 | -
MNXR39691_i: L-proline:tRNA(Pro) ligase (AMP-forming) | H(+) + diphosphate(3-) + AMP + L-prolyl-tRNA(Pro) <-> L-proline + ATP + tRNA(Pro) | intracellular | 6.1.1.15 | SPNA45_01771 | -